One subsystem of Ralstonia solanacearum GMI1000 (ModelSEED/ProjectNotebooks), a genome-scale metabolic model of Ralstonia pseudosolanacearum GMI1000: 12 reactions and 8 genes.
The model file names no subsystems; reactions are grouped by the subsystem or pathway that their identifiers have in BiGG, VMH, KEGG or MetaCyc, so a group may be only a fragment of its pathway.

- H+ + NADPH + 1-Hydroxy-2-methyl-2-butenyl 4-diphosphate -> DMAPP + NADP + H2O in the cytosol. dimethyallyl diphosphate:NADP+ oxidoreductase (EC 1.17.1.2), encoded by peg_2442.
- DMAPP + Isopentenyldiphosphate -> Geranyldiphosphate + PPi in the cytosol. Dimethylallyl-diphosphate:isopentenyl-diphosphate (EC 2.5.1.1), encoded by peg_2823.
- Geranyldiphosphate + Isopentenyldiphosphate -> Farnesyldiphosphate + PPi in the cytosol. Geranyl-diphosphate:isopentenyl-diphosphate geranyltrans-transferase (EC 2.5.1.10), encoded by peg_2823.
- Farnesyldiphosphate + Isopentenyldiphosphate -> Geranylgeranyl diphosphate + PPi in the cytosol. trans,trans-Farnesyl-diphosphate:isopentenyl-diphosphate (EC 2.5.1.29), encoded by peg_2222 or peg_2823.
- H+ + NADPH + 1-Hydroxy-2-methyl-2-butenyl 4-diphosphate -> NADP + H2O + Isopentenyldiphosphate in the cytosol. isopentenyl-diphosphate:NAD(P)+ oxidoreductase (EC 1.17.1.2), encoded by peg_2442.
- trans,trans,cis-Geranylgeranyl diphosphate + 7 Isopentenyldiphosphate -> Bactoprenyl diphosphate + 7 PPi in the cytosol. di-trans,poly-cis-Decaprenyl-diphosphate:isopentenyl-diphosphate (EC 2.5.1.31), encoded by peg_1408.
- NADH + H+ + 1-Hydroxy-2-methyl-2-butenyl 4-diphosphate -> NAD + H2O + Isopentenyldiphosphate in the cytosol. 1-hydroxy-2-methyl-2-(E)-butenyl 4-diphosphate reductase (ipdp) (EC 1.17.1.2), encoded by peg_2442.
- 2-C-methyl-D-erythritol4-phosphate + NADP <-> H+ + 1-deoxy-D-xylulose5-phosphate + NADPH in the cytosol. 1-Deoxy-D-xylulose-5-phosphate isomeroreductase (EC 1.1.1.267), encoded by peg_1410.
- NADH + H+ + 1-Hydroxy-2-methyl-2-butenyl 4-diphosphate -> DMAPP + NAD + H2O in the cytosol. 1-hydroxy-2-methyl-2-(E)-butenyl 4-diphosphate reductase (dmpp) (EC 1.17.1.2), encoded by peg_2442.
- CTP + 2-C-methyl-D-erythritol4-phosphate <-> 4--cytidine5-diphospho-2-C-methyl-D-erythritol + PPi in the cytosol. CTP: 2-C-Methyl-D-erythritol 4-phosphate cytidylyltransferase (EC 2.7.7.60), encoded by peg_1643.
- ATP + 4--cytidine5-diphospho-2-C-methyl-D-erythritol <-> ADP + 2-phospho-4--cytidine5-diphospho-2-C-methyl-D-erythritol in the cytosol. ATP: 4-(Cytidine 5'-diphospho)-2-C-methyl-D-erythritol (EC 2.7.1.148), encoded by peg_396.
- 2-phospho-4--cytidine5-diphospho-2-C-methyl-D-erythritol <-> 2-C-methyl-D-erythritol2-4-cyclodiphosphate + CMP in the cytosol. 2-Phospho-4-(cytidine 5'-diphospho)-2-C-methyl-D-erythritol (EC 4.6.1.12), encoded by peg_1644.

Genes: peg_2442, peg_2222, peg_2823, peg_1408, peg_1410, peg_396, peg_1643, peg_1644

Subsystem: Terpenoid backbone biosynthesis